Pathway: Cobalamin transport and metabolism - Bacillus anthracis A16
KEGG pathway bant04980
Organism: Bacillus anthracis A16 (Prokaryotes > Bacteria > Bacilli > Bacillus)
Derived from the reference map by orthology, which does not show that the pathway is active here.
Only part of this genome's gene assignments is listed here.
Class: Organismal Systems > Digestive system

Interactions and regulation (reference wiring, genes placed by orthology)
* A16_15430 [MMAB] activates Cob(II)alamin by binding.

Genes
* A16_44730: methionine synthase [K00548; EC 2.1.1.13]
* A16_15430: cob(I)alamin adenosyltransferase [K00798; EC 2.5.1.17]
